One subsystem of Path2Models BMID000000140646, a genome-scale metabolic model of Erwinia amylovora (strain ATCC 49946 / CCPPB 0273 / Ea273 / 27-3): 9 reactions and 11 genes.
The model assigns no subsystems; reactions are grouped by the KEGG pathway of their KEGG reaction, so a group may be only a fragment of its pathway. Arrows are two-way because the pipeline did not curate directions.

- H2O + crotonoyl-CoA(4-) <=> (S)-3-hydroxybutanoyl-CoA(4-) in the intracellular. (S)-3-Hydroxybutanoyl-CoA hydro-lyase (EC 4.2.1.-, 4.2.1.116, 4.2.1.17, 4.2.1.55), encoded by EAM_0213 or EAM_2346 or MetaCyc_GJAV_795_MONOMER.
- H(+) + NADH(2-) + acetoacetyl-CoA(4-) <=> (S)-3-hydroxybutanoyl-CoA(4-) + NAD(+) in the intracellular. (S)-3-Hydroxybutanoyl-CoA:NAD+ oxidoreductase (EC 1.1.1.157, 1.1.1.211, 1.1.1.35), encoded by EAM_0213 or EAM_2346.
- H2O + NAD(+) + 4-trimethylammoniobutanal <=> 2 H(+) + NADH(2-) + 4-(trimethylammonio)butanoate in the intracellular. 4-Trimethylammoniobutanal:NAD+ 1-oxidoreductase (EC 1.2.1.3, 1.2.1.47), encoded by EAM_2048.
- H(+) + NADH(2-) + crotonoyl-CoA(4-) <=> butanoyl-CoA + NAD(+) in the intracellular. Butanoyl-CoA:(acceptor) 2,3-oxidoreductase (EC 1.3.1.44, 1.3.8.1, 1.3.99.2), encoded by EAM_0890.
- CoA + acetoacetyl-CoA(4-) <=> 2 acetyl-CoA(4-) in the intracellular. Acetyl-CoA:acetyl-CoA C-acetyltransferase (EC 2.3.1.16, 2.3.1.9), encoded by EAM_0757.
- 2 H(+) + 2-oxoadipate(2-) + Enzyme N6-(lipoyl)lysine <=> CO(2) + [Dihydrolipoyllysine-residue succinyltransferase] S-glutaryldihydrolipoyllysine in the intracellular. 2-Oxoadipate:lipoamde 2-oxidoreductase(decarboxylating and acceptor-succinylating) (EC 1.2.4.2), encoded by EAM_1172.
- dihydrolipoylprotein + glutaryl-CoA(5-) <=> CoA + [Dihydrolipoyllysine-residue succinyltransferase] S-glutaryldihydrolipoyllysine in the intracellular. Glutaryl-CoA:dihydrolipoamide S-succinyltransferase (EC 2.3.1.61), encoded by EAM_1173.
- H(+) + L-lysinium(1+) <=> CO(2) + cadaverine in the intracellular. L-lysine carboxy-lyase (cadaverine-forming) (EC 4.1.1.18), encoded by EAM_0836 or MetaCyc_GJAV_873_MONOMER.
- H2O + N(6)-hydroxy-L-lysine zwitterion + NADP(+) <=> dioxygen + NADPH + L-lysinium(1+) in the intracellular. L-lysine,NADPH:oxygen oxidoreductase (6-hydroxylating) (EC 1.14.13.59), encoded by EAM_0360.

Genes: EAM_0213, EAM_2346, MetaCyc_GJAV_795_MONOMER, EAM_0757, EAM_1172, EAM_0836, MetaCyc_GJAV_873_MONOMER, EAM_0360, EAM_2048, EAM_1173, EAM_0890

Subsystem: Lysine degradation